Sulfur metabolism in Lactobacillus casei W56
Subsystem of AGORA2 Lactobacillus casei W56, a genome-scale metabolic model of Lactobacillus casei W56, version 2.01. It holds 6 reactions and 11 genes.
Reactions are grouped by the subsystem they have in other AGORA2 strains.

reaction | equation | compartment | EC | gene rule | PMID
ACOASL: S-Alkyl-L-cysteine S-oxide alkyl-sulfenate-lyase | S-Alkyl-L-cysteine S-oxide ⇌ 2-aminoacrylic acid + Alkyl sulfenate | cytoplasm | - | BN194_RS04965 or WP_012491110.1 | -
H2O2OR: thiol-containing-reductant:hydroperoxide oxidoreductase | 2 Aryl thiol + Hydroperoxide ⇌ H2O + alcohol + Oxidized thiol-containing reductant (R-S-S-R) | cytoplasm | - | WP_003567571.1 | -
MESAAOR: 2-mercaptoethanesulfonate,acetoacetate:NADP+ oxidoreductase | Acetoacetate + Coenzyme M + NADP+ ⇌ CO2 + NADPH + 2-(2-Oxopropylthio)ethanesulfonate | cytoplasm | - | WP_041168779.1 | -
MPTGPH: S-Methyl-3-phospho-1-thio-D-glycerate phosphohydrolase | H2O + S-Methyl-3-phospho-1-thio-D-glycerate ⇌ H+ + S-Methyl-1-thio-D-glycerate + phosphate | cytoplasm | - | BN194_RS04045 | -
TRDRr: Thioredoxin reductase (EC 1.8.1.9) | H+ + NADPH + Oxidized thioredoxin ⇌ NADP+ + Reduced thioredoxin | cytoplasm | 1.8.1.9 | BN194_RS04385 or BN194_RS05240 | -
TSULST: Thiosulfate thiol sulfurtransferase | 2 Reduced glutathione + thiosulfate(2-) ⇌ Oxidized glutathione + Hydrogen sulfide + Sulfite | cytoplasm | - | BN194_RS07435 or WP_012491544.1 or WP_014566510.1 or WP_003570154.1 | -